CoA synthesis in Acinetobacter baumannii NIPH 410
Subsystem of AGORA2 Acinetobacter baumannii NIPH 410, a genome-scale metabolic model of Acinetobacter baumannii NIPH 410, version 2.01. It holds 11 reactions and 8 genes.

1. acyl-carrier protein synthase (ACPS1), EC 2.7.8.7
   apoprotein + Coenzyme A => acyl carrier protein + proton + adenosine 3,5-bismonophosphate(4-)  (cytosol)

2. 3-methyl-2-oxobutanoate hydroxymethyltransferase (MOHMT), EC 2.1.2.11
   3-methyl-2-oxobutanoate + Water + 5,10-Methylenetetrahydrofolate => 2-Dehydropantoate + 5,6,7,8-Tetrahydrofolate  (cytosol)
   Genes: 1217634.3.3197.peg

3. 2 dehydropantoate 2 reductase (DPRr), EC 1.1.1.169
   2-Dehydropantoate + proton + Nicotinamide adenine dinucleotide phosphate - reduced <=> Nicotinamide adenine dinucleotide phosphate + (R)-Pantoate  (cytosol)
   Genes: F910_RS21535

4. pantothenate synthase (PANTS), EC 6.3.2.1
   beta-alanine + ATP + (R)-Pantoate => AMP + proton + (R)-Pantothenate + Diphosphate  (cytosol)
   Genes: 1217634.3.3196.peg

5. Pantothenate Kinase (PNTK), EC 2.7.1.33
   ATP + (R)-Pantothenate => D-4-Phosphopantothenate + ADP + proton  (cytosol)
   Genes: 1217634.3.3067_9.peg

6. Phosphopantothenate-Cysteine Ligase (PPNCL3), EC 6.3.2.-, 6.3.2.5
   D-4-Phosphopantothenate + ATP + L-cysteine => N-((R)-4-Phosphopantothenoyl)-L-cysteine + AMP + proton + Diphosphate  (cytosol)
   Genes: F910_RS08225

7. Phosphopantothenoylcysteine Decarboxylase (PPCDC), EC 4.1.1.36
   N-((R)-4-Phosphopantothenoyl)-L-cysteine + proton => Carbon dioxide + Pantetheine 4-phosphate  (cytosol)
   Genes: 1217634.3.539.peg

8. Phosphopantetheine Adenylyltransferase (Ec 2.7.7.3) (PTPAT)
   ATP + proton + Pantetheine 4-phosphate => Dephospho-CoA + Diphosphate  (cytosol)
   Genes: 1217634.3.3006_15.peg

9. Dephospho Coenzyme A Kinase (DPCOAK), EC 2.7.1.24
   ATP + Dephospho-CoA => ADP + Coenzyme A + proton  (cytosol)
   Genes: 1217634.3.3477_12.peg

10. ATP:Pantothenate 4-Phosphotransferase (r0578), EC 2.7.1.33
   ATP + pantetheine <=> ADP + proton + Pantetheine 4-phosphate  (cytosol)
   Genes: 1217634.3.3067_9.peg

11. (R)-4-Phosphopantothenate:L-Cysteine Ligase Ec:6.3.2.5 (r0671)
   D-4-Phosphopantothenate + CTP + L-cysteine => N-((R)-4-Phosphopantothenoyl)-L-cysteine + CMP + proton + Diphosphate  (cytosol)
   Genes: 1217634.3.539.peg